A KEGG organism pathway
Organism: Enterococcus faecalis 7L76 (Prokaryotes > Bacteria > Bacilli > Enterococcus)
Genes are placed on KEGG's reference pathway by orthology. The organism may not use every step.

Interactions and regulation (reference wiring, genes placed by orthology)
- Key: -> activation, -| inhibition, => induced expression, =| repressed expression, --- binding, -+- dissociation, ..> indirect effect, -/- lost interaction, ... state change.
- ENT_24110 [ptsI] -> ENT_24120 [ptsH] (phosphorylation)
- ENT_24120 [ptsH] -> ENT_16510 [crr]; the complex of ENT_00800 [malX] + ENT_16510 [crr]; ENT_09940 [scrA]/ENT_16480 [scrA]; ENT_10000 [bglF]/ENT_26600 [bglF]; the complex of ENT_14980 [treB] + ENT_16510 [crr]; the complex of ENT_00860 [celB] group (ENT_00860 [celB], ENT_27520 [celB], ENT_20740 [celB], ENT_26360 [celB], ENT_22580 [celB], ENT_30250 [celB]) + ENT_05850 [celA] group (ENT_05850 [celA], ENT_20750 [celA], ENT_11840 [celA], ENT_20700 [celA]) + ENT_20690 [celC]; ENT_25770 [cmtB] group (ENT_25770 [cmtB], ENT_25800 [cmtB], ENT_25780 [mtlA], ENT_25820 [mtlA]); the complex of ENT_12160 [manZ] group (ENT_12160 [manZ], ENT_00750 [manZ], ENT_22750 [manZ], ENT_25340 [manZ], ENT_29630 [manZ]) + ENT_00740 [manY] group (ENT_00740 [manY], ENT_12170 [manY], ENT_22760 [manY], ENT_29620 [manY]) + ENT_12150 [manXa] group (ENT_12150 [manXa], ENT_25290 [manXa], ENT_28790 [manXa], ENT_29600 [manXa], ENT_00720 [manX], ENT_00730 [manX], ENT_25330 [manX]); the complex of ENT_27930 [agaV] + ENT_27890 [agaE] + ENT_27900 [agaW] + ENT_27940 [agaF]; ENT_27940 [agaF]; the complex of ENT_00270 [srlE] + ENT_00260 [srlB]/ENT_17790 [srlB] + ENT_00280 [srlA]; the complex of ENT_15890 [gatB] + ENT_15880 [gatC] + ENT_15900 [gatA]; the complex of ENT_05510 [ulaA]/ENT_27110 [ulaA] + ENT_05500 [ulaC] + ENT_05520 [ulaB]/ENT_27120 [ulaB]; the complex of ENT_27240 [dgaB] + ENT_27250 [dgaA] + ENT_27220 [dgaD]/ENT_28810 [dgaD] + ENT_27230 [dgaC]/ENT_28820 [dgaC]; the complex of ENT_12930 [gfrD] + ENT_12940 [gfrC] + ENT_12950 [gfrB]/ENT_29610 [gfrB] (phosphorylation)
- ENT_16510 [crr] is linked to D-Glucose 6-phosphate (relation type not given)
- The complex of ENT_12160 [manZ] group + ENT_00740 [manY] group + ENT_12150 [manXa] group is linked to D-Mannose 6-phosphate (relation type not given)
- The complex of ENT_00800 [malX] + ENT_16510 [crr] is linked to Maltose 6'-phosphate/D-Glucose 6-phosphate (relation type not given)
- The complex of ENT_12930 [gfrD] + ENT_12940 [gfrC] + ENT_12950 [gfrB]/ENT_29610 [gfrB] is linked to Fructoselysine 6-phosphate/Glucoselysine-6-phosphate (relation type not given)
- ENT_10000 [bglF]/ENT_26600 [bglF] is linked to Arbutin 6-phosphate/Salicin 6-phosphate (relation type not given)
- ENT_09940 [scrA]/ENT_16480 [scrA] is linked to Sucrose 6-phosphate (relation type not given)
- ENT_16510 [crr] is linked to Arbutin 6-phosphate/Salicin 6-phosphate/6-Phospho-beta-D-glucosyl-(1,4)-D-glucose (relation type not given)
- ENT_27940 [agaF] is linked to D-Galactosamine 6-phosphate (relation type not given)
- The complex of ENT_27930 [agaV] + ENT_27890 [agaE] + ENT_27900 [agaW] + ENT_27940 [agaF] is linked to N-Acetyl-D-galactosamine 6-phosphate (relation type not given)
- ENT_16510 [crr] is linked to N-Acetylmuramic acid 6-phosphate (relation type not given)
- The complex of ENT_14980 [treB] + ENT_16510 [crr] is linked to alpha,alpha'-Trehalose 6-phosphate (relation type not given)
- The complex of ENT_27240 [dgaB] + ENT_27250 [dgaA] + ENT_27220 [dgaD]/ENT_28810 [dgaD] + ENT_27230 [dgaC]/ENT_28820 [dgaC] is linked to D-Glucosaminate-6-phosphate (relation type not given)
- The complex of ENT_15890 [gatB] + ENT_15880 [gatC] + ENT_15900 [gatA] is linked to Galactitol 1-phosphate (relation type not given)
- The complex of ENT_00270 [srlE] + ENT_00260 [srlB]/ENT_17790 [srlB] + ENT_00280 [srlA] is linked to Sorbitol 6-phosphate (relation type not given)
- ENT_25770 [cmtB] group is linked to D-Mannitol 1-phosphate (relation type not given)
- The complex of ENT_05510 [ulaA]/ENT_27110 [ulaA] + ENT_05500 [ulaC] + ENT_05520 [ulaB]/ENT_27120 [ulaB] is linked to L-Ascorbate 6-phosphate (relation type not given)
- The complex of ENT_00860 [celB] group + ENT_05850 [celA] group + ENT_20690 [celC] is linked to N,N'-Diacetylchitobiose 6'-phosphate/6-Phospho-beta-D-glucosyl-(1,4)-D-glucose (relation type not given)
- ENT_24120 [ptsH] -> ENT_15790 [fruA] group (ENT_15790 [fruA], ENT_09080 [fruA], ENT_24260 [fruA], ENT_15800 [fruAb], ENT_09060 [fruAb], ENT_24250 [fruB], ENT_09070 [fruB]) (phosphorylation)
- D-Glucose is linked to ENT_16510 [crr] (relation type not given)
- D-Mannose is linked to the complex of ENT_12160 [manZ] group + ENT_00740 [manY] group + ENT_12150 [manXa] group (relation type not given)
- ENT_24030 [fruK] is linked to beta-D-Fructose 1,6-bisphosphate (relation type not given)
- Maltose/D-Glucose is linked to the complex of ENT_00800 [malX] + ENT_16510 [crr] (relation type not given)
- Fructoselysine/Glucoselysine is linked to the complex of ENT_12930 [gfrD] + ENT_12940 [gfrC] + ENT_12950 [gfrB]/ENT_29610 [gfrB] (relation type not given)
- Sucrose is linked to ENT_09940 [scrA]/ENT_16480 [scrA] (relation type not given)
- Arbutin/Salicin is linked to ENT_10000 [bglF]/ENT_26600 [bglF] (relation type not given)
- Arbutin/Salicin/Cellobiose is linked to ENT_16510 [crr] (relation type not given)
- N-Acetyl-D-galactosamine is linked to the complex of ENT_27930 [agaV] + ENT_27890 [agaE] + ENT_27900 [agaW] + ENT_27940 [agaF] (relation type not given)
- D-Galactosamine is linked to ENT_27940 [agaF] (relation type not given)
- alpha,alpha-Trehalose is linked to the complex of ENT_14980 [treB] + ENT_16510 [crr] (relation type not given)
- N-Acetylmuramate is linked to ENT_16510 [crr] (relation type not given)
- D-Sorbitol is linked to the complex of ENT_00270 [srlE] + ENT_00260 [srlB]/ENT_17790 [srlB] + ENT_00280 [srlA] (relation type not given)
- Galactitol is linked to the complex of ENT_15890 [gatB] + ENT_15880 [gatC] + ENT_15900 [gatA] (relation type not given)
- 2-Amino-2-deoxy-D-gluconate is linked to the complex of ENT_27240 [dgaB] + ENT_27250 [dgaA] + ENT_27220 [dgaD]/ENT_28810 [dgaD] + ENT_27230 [dgaC]/ENT_28820 [dgaC] (relation type not given)
- Mannitol is linked to ENT_25770 [cmtB] group (relation type not given)
- Ascorbate is linked to the complex of ENT_05510 [ulaA]/ENT_27110 [ulaA] + ENT_05500 [ulaC] + ENT_05520 [ulaB]/ENT_27120 [ulaB] (relation type not given)
- Cellobiose/Chitobiose is linked to the complex of ENT_00860 [celB] group + ENT_05850 [celA] group + ENT_20690 [celC] (relation type not given)

Genes
- ENT_24110: phosphoenolpyruvate--protein phosphotransferase [K08483; EC 2.7.3.9]
- ENT_24120: Phosphotransferase System HPr (HPr) Family [K02784]
- ENT_16510: PTS system IIA component, Glc family (TC 4.A.1) [K02777; EC 2.7.1.-]
- ENT_00800: Phosphotransferase system IIC components, glucose/maltose/N-acetylglucosamine-specific [K02791; EC 2.7.1.199, 2.7.1.208]
- ENT_21310: PTS system maltose-specific IIA component, Glc family (TC 4.A.1.1.11)/PTS system maltose-specific IIB component, Glc family (TC 4.A.1.1.11)/PTS system maltose-specific IIC component, Glc family (TC 4.A.1.1.11) [K20108; EC 2.7.1.208]
- ENT_09940: PTS system, glucose-like IIB component [K02810; EC 2.7.1.211]
- ENT_16480: PTS system IIB component, Glc family (TC 4.A.1)/PTS system IIC component, Glc family (TC 4.A.1) [K02810; EC 2.7.1.211]
- ENT_10000: PTS system, glucose subfamily, IIA component [K02757; EC 2.7.1.-]
- ENT_26600: PTS system beta-glucoside-specific IIA component, Glc family (TC 4.A.1.2.6)/PTS system beta-glucoside-specific IIB component, Glc family (TC 4.A.1.2.6)/PTS system beta-glucoside-specific IIC component, Glc family (TC 4.A.1.2.6) [K02757; EC 2.7.1.-]
- ENT_14980: PTS system trehalose-specific IIB component, Glc family (TC 4.A.1.2.4)/PTS system trehalose-specific IIC component, Glc family (TC 4.A.1.2.4) [K02819; EC 2.7.1.201]
- ENT_25770: Mannitol/fructose-specific phosphotransferase system, IIA domain [K02798; EC 2.7.1.197]
- ENT_25800: Mannitol/fructose-specific phosphotransferase system, IIA domain [K02798; EC 2.7.1.197]
- ENT_25780: PTS system, mannitol-specific IIC component [K02800; EC 2.7.1.197]
- ENT_25820: Phosphotransferase system, mannitol-specific IIBC component [K02800; EC 2.7.1.197]
- ENT_20690: Phosphotransferase system cellobiose-specific component IIA [K02759; EC 2.7.1.196, 2.7.1.205]
- ENT_05850: Phosphotransferase system cellobiose-specific component IIB [K02760; EC 2.7.1.196, 2.7.1.205]
- ENT_20750: Phosphotransferase system cellobiose-specific component IIB [K02760; EC 2.7.1.196, 2.7.1.205]
- ENT_11840: Phosphotransferase system cellobiose-specific component IIB [K02760; EC 2.7.1.196, 2.7.1.205]
- ENT_20700: Phosphotransferase system cellobiose-specific component IIB [K02760; EC 2.7.1.196, 2.7.1.205]
- ENT_00860: PTS system, lactose/cellobiose family IIC component [K02761]
- ENT_27520: Phosphotransferase system cellobiose-specific component IIC [K02761]
- ENT_20740: PTS system cellobiose-specific IIC component, Lac family (TC 4.A.3.2.4) [K02761]
- ENT_26360: PTS system, lactose/cellobiose family IIC component [K02761]
- ENT_22580: PTS system, lactose/cellobiose family IIC component [K02761]
- ENT_30250: PTS system, lactose/cellobiose family IIC component [K02761]
- ENT_12150: Phosphotransferase system, mannose/fructose-specific component IIA [K02793; EC 2.7.1.191]
- ENT_25290: Phosphotransferase system, mannose/fructose-specific component IIA [K02793; EC 2.7.1.191]
- ENT_28790: Phosphotransferase system, mannose/fructose-specific component IIA [K02793; EC 2.7.1.191]
- ENT_29600: Phosphotransferase system, mannose/fructose-specific component IIA [K02793; EC 2.7.1.191]
- ENT_00720: PTS system D-mannose-specific IIB component, Man family (TC 4.A.6.1.1) [K02794; EC 2.7.1.191]
- ENT_00730: PTS system, mannose/fructose/sorbose family, IIA component [K02794; EC 2.7.1.191]
- ENT_25330: Phosphotransferase system, mannose/fructose/N-acetylgalactosamine-specific component IIB [K02794; EC 2.7.1.191]
- ENT_00740: Phosphotransferase system, mannose/fructose/N-acetylgalactosamine-specific component IIC [K02795]
- ENT_12170: Phosphotransferase system, mannose/fructose/N-acetylgalactosamine-specific component IIC [K02795]
- ENT_22760: Phosphotransferase system, mannose/fructose/N-acetylgalactosamine-specific component IIC [K02795]
- ENT_29620: Phosphotransferase system, mannose/fructose/N-acetylgalactosamine-specific component IIC [K02795]
- ENT_12160: PTS system IID component, Man family (TC 4.A.6) [K02796]
- ENT_00750: PTS system IID component, Man family (TC 4.A.6) [K02796]
- ENT_22750: PTS system IID component, Man family (TC 4.A.6) [K02796]
- ENT_25340: PTS system IID component, Man family (TC 4.A.6) [K02796]
- ENT_29630: PTS system IID component, Man family (TC 4.A.6) [K02796]
- ENT_12950: Phosphotransferase system, mannose/fructose/N-acetylgalactosamine-specific component IIB [K19507; EC 2.7.1.-]
- ENT_29610: Phosphotransferase system, mannose/fructose/N-acetylgalactosamine-specific component IIB [K19507; EC 2.7.1.-]
- ENT_12940: Phosphotransferase system, mannose/fructose/N-acetylgalactosamine-specific component IIC [K19508]
- ENT_12930: PTS system IID component, Man family (TC 4.A.6) [K19509]
- ENT_27940: Phosphotransferase system, mannose/fructose-specific component IIA [K02744; EC 2.7.1.-]
- ENT_27930: PTS system, mannose/fructose/sorbose family, IIB component [K02745; EC 2.7.1.-]
- ENT_27900: Phosphotransferase system, mannose/fructose/N-acetylgalactosamine-specific component IIC [K02746]
- ENT_27890: PTS system IID component, Man family (TC 4.A.6) [K02747]
- ENT_27250: Phosphotransferase system, mannose/fructose-specific component IIA [K17464; EC 2.7.1.203]
- ENT_27240: Phosphotransferase system, mannose/fructose/N-acetylgalactosamine-specific component IIB [K17465; EC 2.7.1.203]
- ENT_27230: Phosphotransferase system, mannose/fructose/N-acetylgalactosamine-specific component IIC [K17466]
- ENT_28820: Phosphotransferase system, mannose/fructose/N-acetylgalactosamine-specific component IIC [K17466]
- ENT_27220: PTS system IID component, Man family (TC 4.A.6) [K17467]
- ENT_28810: PTS system IID component, Man family (TC 4.A.6) [K17467]
- ENT_00260: Phosphotransferase system sorbitol-specific component IIA [K02781; EC 2.7.1.198]
- ENT_17790: Phosphotransferase system sorbitol-specific component IIA [K02781; EC 2.7.1.198]
- ENT_00270: PTS system, glucitol/sorbitol-specific, IIBC component [K02782; EC 2.7.1.198]
- ENT_00280: PTS system, glucitol/sorbitol-specific, IIC component [K02783]
- ENT_15900: Phosphotransferase system mannitol/fructose-specific IIA domain (Ntr-type) [K02773; EC 2.7.1.200]
- ENT_15890: Phosphotransferase system, galactitol-specific IIB component [K02774; EC 2.7.1.200]
- ENT_15880: Phosphotransferase system, galactitol-specific IIC component [K02775]
- ENT_05500: Phosphotransferase system mannitol/fructose-specific IIA domain (Ntr-type) [K02821; EC 2.7.1.194]
- ENT_05520: Phosphotransferase system, galactitol-specific IIB component [K02822; EC 2.7.1.194]
- ENT_27120: Phosphotransferase system, galactitol-specific IIB component [K02822; EC 2.7.1.194]
- ENT_05510: Uncharacterized protein conserved in bacteria [K03475]
- ENT_27110: Uncharacterized protein conserved in bacteria [K03475]
- ENT_15790: PTS system, fructose subfamily, IIC component [K02770; EC 2.7.1.202]
- ENT_09080: PTS system, fructose subfamily, IIC component [K02770; EC 2.7.1.202]
- ENT_24260: PTS system D-fructose-specific IIB component (F1P-forming), Frc family (TC 4.A.2.1.8)/PTS system D-fructose-specific IIC component (F1P-forming), Frc family (TC 4.A.2.1.8) [K02770; EC 2.7.1.202]
- ENT_15800: PTS system, fructose-specific, IIB component [K02769; EC 2.7.1.202]
- ENT_09060: PTS system, fructose-specific, IIB component [K02769; EC 2.7.1.202]
- ENT_24250: PTS system D-fructose-specific IIA component (F1P-forming), Frc family (TC 4.A.2.1.8) [K02768; EC 2.7.1.202]
- ENT_09070: PTS system, fructose subfamily, IIA component [K02768; EC 2.7.1.202]
- ENT_24030: fructose-1-phosphate kinase [K00882; EC 2.7.1.56]

Compounds on the reference map, across all species
Pyruvate; D-Glucose; Ascorbate; Phosphoenolpyruvate; Sucrose; D-Glucose 6-phosphate; D-Fructose; D-Galactose; N-Acetyl-D-glucosamine; D-Mannose; Cellobiose; Maltose; Lactose; D-Mannose 6-phosphate; D-Glucosamine; D-Glucosamine 6-phosphate; D-Fructose 1,6-bisphosphate; N-Acetyl-D-glucosamine 6-phosphate; Mannitol; D-Mannitol 1-phosphate; alpha,alpha'-Trehalose 6-phosphate; Nitrogen; D-Sorbitol; alpha,alpha-Trehalose; D-Fructose 1-phosphate; Sorbitol 6-phosphate; D-Galactose 6-phosphate; N-Acetyl-D-galactosamine; Salicin; Sorbose; Chitobiose; Galactitol; D-Glucoside; D-Galactosamine; N-Acetylmuramate; Sorbose 1-phosphate; Maltose 6'-phosphate; 2-Amino-2-deoxy-D-gluconate; 6-Phospho-beta-D-glucosyl-(1,4)-D-glucose; Lactose 6'-phosphate; Arbutin; Arbutin 6-phosphate; Salicin 6-phosphate; Galactitol 1-phosphate; N-Acetyl-D-galactosamine 6-phosphate; D-Galactosamine 6-phosphate; 2-O-(alpha-D-Mannosyl)-D-glycerate; L-Ascorbate 6-phosphate; Fructoselysine; Fructoselysine 6-phosphate; Sucrose 6-phosphate; N-Acetylmuramic acid 6-phosphate; 2-O-(6-Phospho-alpha-mannosyl)-D-glycerate; D-Glucosaminate-6-phosphate; Glucoselysine; Glucoselysine-6-phosphate; N,N'-Diacetylchitobiose 6'-phosphate

Name of this pathway: Phosphotransferase system (PTS) - Enterococcus faecalis 7L76
KEGG pathway ene02060
Class: Environmental Information Processing > Membrane transport

The phosphoenolpyruvate (PEP)-dependent phosphotransferase system (PTS) is a major mechanism used by bacteria for uptake of carbohydrates, particularly hexoses, hexitols, and disaccharides, where the source of energy is from PEP. The PTS consists of two general components, enzyme I (EI) and histidine phosphocarrier protein (HPr), and of membrane-bound sugar specific permeases (enzymes II). Each enzyme II (EII) complex consists of one or two hydrophobic integral membrane domains (domains C and D) and two hydrophilic domains (domains A and B). EII complexes may exist as distinct proteins or as a single multidomain protein. The PTS catalyzes the uptake of carbohydrates and their conversion into their respective phosphoesters during transport. There are four successive phosphoryl transfers in the PTS. Initial autophosphorylation of EI, using PEP as a substrate, is followed by transfer of the phosphoryl group from EI to HPr. EIIA catalyzes the self-phosphoryl transfer from HPr after which the phosphoryl group is transferred to histidine or cysteine residues of EIIB. The sugar is transported through the membrane-bound EIIC and is phosphorylated by the appropriate sugar-specific EIIB.

Related pathways
- Fructose and mannose metabolism
